One subsystem of KBase model GCF_000568815.1, a genome-scale metabolic model of Sulfurospirillum multivorans DSM 12446: 3 reactions and 3 genes.
The model file names no subsystems; reactions are grouped by the subsystem or pathway that their identifiers have in BiGG, VMH, KEGG or MetaCyc, so a group may be only a fragment of its pathway.

- L-Alanine + H+ + Pimeloyl-CoA → CoA + CO2 + 8-Amino-7-oxononanoate in the cytosol. 6-Carboxyhexanoyl-CoA:L-alanine C-carboxyhexanoyltransferase (decarboxylating) (EC 2.3.1.47), encoded by SMUL_RS11495. KEGG R03210.
- S-Adenosyl-L-methionine + 8-Amino-7-oxononanoate ⇌ 7-8-Diaminononanoate + S-Adenosyl-4-methylthio-2-oxobutanoate in the cytosol. S-Adenosyl-L-methionine:8-amino-7-oxononanoate aminotransferase (EC 2.6.1.62), encoded by SMUL_RS10160. KEGG R03231.
- ATP + CO2 + 7-8-Diaminononanoate → ADP + Phosphate + 3 H+ + Dethiobiotin in the cytosol. 7,8-Diaminononanoate:carbon-dioxide cyclo-ligase (EC 6.3.3.3), encoded by SMUL_RS11370. KEGG R03182.

Subsystem: Biotin metabolism